One subsystem of 5GB1_base_fermentation (xinlia/BuildGEM), a genome-scale metabolic model of an organism or community that the file does not name: 12 reactions and 10 genes.
The model file names no subsystems; reactions are grouped by the subsystem or pathway that their identifiers have in BiGG, VMH, KEGG or MetaCyc, so a group may be only a fragment of its pathway.

1. 2-dehydro-3-deoxyphosphooctonate aldolase, EC 2.5.1.55
   D-arabinose 5-phosphate + H2O + phosphoenolpyruvate → 3-deoxy-D-manno-octulosonate 8-phosphate + phosphate  (cytoplasm)
   Genes: METBU_RS0102015

2. 3-deoxy-manno-octulosonate-8-phosphatase, EC 3.1.3.45
   H2O + 3-deoxy-D-manno-octulosonate 8-phosphate → 3-deoxy-D-manno-octulosonate + phosphate  (cytoplasm)
   Genes: METBU_RS0112175

3. 3-deoxy-manno-octulosonate cytidylyltransferase, EC 2.7.7.38
   CTP + 3-deoxy-D-manno-octulosonate → CMP-3-deoxy-D-manno-octulosonate + diphosphate  (cytoplasm)
   Genes: METBU_RS0103525

4. 3-deoxy-D-manno-octulosonic acid transferase, EC 2.4.99.12
   CMP-3-deoxy-D-manno-octulosonate + lipid IVA → CMP + H+ + alpha-Kdo-(2->6)-lipid IVA  (cytoplasm)
   Genes: METBU_RS0100005

5. 3-deoxy-D-manno-octulosonic acid transferase 2, EC 2.4.99.13
   CMP-3-deoxy-D-manno-octulosonate + alpha-Kdo-(2->6)-lipid IVA → CMP + H+ + alpha-Kdo-(2->4)-alpha-Kdo-(2->6)-lipid IVA  (cytoplasm)

6. endotoxin synthesis (lauroyl transferase), EC 2.3.1.241
   a dodecanoyl-[acp] + alpha-Kdo-(2->4)-alpha-Kdo-(2->6)-lipid IVA → a holo-[acyl-carrier protein] + (KDO)2-(lauroyl)-lipid IVA  (cytoplasm)

7. endotoxin synthesis (myristoyl transferase)
   (KDO)2-(lauroyl)-lipid IVA + a myristoyl-[acp] → a holo-[acyl-carrier protein] + Kdo2-lipid A  (cytoplasm)

8. udp-n-acetylglucosamine acyltransferase, EC 2.3.1.129
   an (3R)-3-hydroxymyristoyl-[acp] + UDP-N-acetyl-alpha-D-glucosamine → a holo-[acyl-carrier protein] + UDP-3-O-[(3R)-3-hydroxymyristoyl]-N-acetyl-alpha-D-glucosamine  (cytoplasm)
   Genes: METBU_RS0110465 or METBU_RS0120005

9. udp-3-o-acetylglucosamine deacetylase, EC 3.5.1.108
   H2O + UDP-3-O-[(3R)-3-hydroxymyristoyl]-N-acetyl-alpha-D-glucosamine → acetate + UDP-3-O-(3-hydroxymyristoyl)-alpha-D-glucosamine  (cytoplasm)
   Genes: METBU_RS0117850

10. udp-3-o-(3-hydroxymyristoyl)glucosamine acyltransferase, EC 2.3.1.191
   an (3R)-3-hydroxymyristoyl-[acp] + UDP-3-O-(3-hydroxymyristoyl)-alpha-D-glucosamine → H+ + a holo-[acyl-carrier protein] + UDP-2,3-bis[O-(3R)-3-hydroxymyristoyl]-alpha-D-glucosamine  (cytoplasm)
   Genes: METBU_RS0121595

11. lipid-a-disaccharide synthase, EC 2.4.1.182
   2,3-bis[(3R)-3-hydroxymyristoyl]-alpha-D-glucosaminyl 1-phosphate + UDP-2,3-bis[O-(3R)-3-hydroxymyristoyl]-alpha-D-glucosamine → H+ + lipid A disaccharide + UDP  (cytoplasm)
   Genes: METBU_RS0107395

12. tetraacyldisaccharide 4'kinase, EC 2.7.1.130
   ATP + lipid A disaccharide → ADP + H+ + lipid IVA  (cytoplasm)
   Genes: METBU_RS0103515

Genes: METBU_RS0102015, METBU_RS0112175, METBU_RS0103525, METBU_RS0103515, METBU_RS0100005, METBU_RS0110465, METBU_RS0120005, METBU_RS0117850, METBU_RS0121595, METBU_RS0107395

Subsystem: Lipopolysaccharide Biosynthesis / Recycling